Cardiolipin Biosynthesis CL(15:0/18:0/i-18:0/a-21:0) (SMP0662374)

Organism: Rattus norvegicus
Category: Metabolite Pathway / Metabolic
Propagated by homology from SMP0221858

Summary:
Cardiolipin (CL) is an important component of the inner mitochondrial membrane where it constitutes about 20% of the total lipid composition. It is essential for the optimal function of numerous enzymes that are involved in mitochondrial energy metabolism (Wikipedia). Cardiolipin biosynthesis occurs mainly in the mitochondria, but there also exists an alternative synthesis route for CDP-diacylglycerol that takes place in the endoplasmic reticulum. This second route may supplement this pathway. All membrane-localized enzymes are coloured dark green in the image. First, dihydroxyacetone phosphate (or glycerone phosphate) from glycolysis is used by the cytosolic enzyme glycerol-3-phosphate dehydrogenase [NAD(+)] to synthesize sn-glycerol 3-phosphate. Second, the mitochondrial outer membrane enzyme glycerol-3-phosphate acyltransferase esterifies an acyl-group to the sn-1 position of sn-glycerol 3-phosphate to form 1-acyl-sn-glycerol 3-phosphate (lysophosphatidic acid or LPA). Third, the enzyme 1-acyl-sn-glycerol-3-phosphate acyltransferase converts LPA into phosphatidic acid (PA or 1,2-diacyl-sn-glycerol 3-phosphate) by esterifying an acyl-group to the sn-2 position of the glycerol backbone. PA is then transferred to the inner mitochondrial membrane to continue cardiolipin synthesis. Fourth, magnesium-dependent phosphatidate cytidylyltransferase catalyzes the conversion of PA into CDP-diacylglycerol. Fifth, CDP-diacylglycerol--glycerol-3-phosphate 3-phosphatidyltransferase synthesizes phosphatidylglycerophosphate (PGP). Sixth, phosphatidylglycerophosphatase and protein-tyrosine phosphatase dephosphorylates PGP to form phosphatidylglycerol (PG). Last, cardiolipin synthase catalyzes the synthesis of cardiolipin by transferring a phosphatidyl group from a second CDP-diacylglycerol to PG. It requires a divalent metal cation cofactor.

References:
PMID 15057822, PMID 22673903, PMID 15489334, PMID 15632090